One subsystem of filtered-Reactions.tbl (DriesClose/Validation-PaRMMoSaHN), a genome-scale metabolic model of an organism or community that the file does not name: 9 reactions and 2 genes.

1. (3R)-3-Hydroxyacyl-CoA:NADP+ oxidoreductase, EC 1.1.1.36
   NADP + (R)-3-Hydroxyacyl-CoA <=> H+ + NADPH + 3-Oxoacyl-CoA  (cytosol)
   Genes: BPNJPA_01110 or BPNJPA_11620

2. 3_Hydroxybutyryl_CoA_reductase, EC 1.1.1.36
   NAD + M_3_Hydroxybutyryl_CoA <=> 2 H+ + NADH + Acetoacetyl-CoA  (cytosol)
   Genes: BPNJPA_01110 or BPNJPA_11620

3. (R)-3-Hydroxybutanoyl-CoA:NADP+ oxidoreductase, EC 1.1.1.36
   H+ + NADPH + Acetoacetyl-CoA => NADP + (R)-3-Hydroxybutanoyl-CoA  (cytosol)
   Genes: BPNJPA_01110 or BPNJPA_11620

4. (S)-3-Hydroxybutanoyl-CoA:NADP+ oxidoreductase, EC 1.1.1.36
   2 H+ + NADPH + Acetoacetyl-CoA => NADP + 3-Hydroxybutanoyl-CoA  (cytosol)
   Genes: BPNJPA_01110 or BPNJPA_11620

5. (3R)-3-Hydroxyacyl-CoA:NADP+ oxidoreductase, EC 1.1.1.36
   H+ + NADPH + 3-Oxodecanoyl-CoA <=> NADP + (R)-Hydroxydecanoyl-CoA  (cytosol)
   Genes: BPNJPA_01110 or BPNJPA_11620

6. (R)-Hydroxyacyl-CoA:NADP oxidoreductase, EC 1.1.1.36
   H+ + NADPH + 3-Oxododecanoyl-CoA <=> NADP + (R)-3-Hydroxydodecanoyl-CoA  (cytosol)
   Genes: BPNJPA_01110 or BPNJPA_11620

7. (3R)-3-Hydroxyacyl-CoA:NADP+ oxidoreductase, EC 1.1.1.36
   H+ + NADPH + 3-Oxotetradecanoyl-CoA <=> NADP + (R)-3-hydroxytetradecanoyl-coa  (cytosol)
   Genes: BPNJPA_01110 or BPNJPA_11620

8. (3R)-3-Hydroxyacyl-CoA:NADP+ oxidoreductase, EC 1.1.1.36
   H+ + NADPH + 3-Oxohexanoyl-CoA <=> NADP + (R)-Hydroxyhexanoyl-CoA  (cytosol)
   Genes: BPNJPA_01110 or BPNJPA_11620

9. (3R)-3-Hydroxyacyl-CoA:NADP+ oxidoreductase, EC 1.1.1.36
   H+ + NADPH + 3-Oxooctanoyl-CoA <=> NADP + (R)-Hydroxyoctanoyl-CoA  (cytosol)
   Genes: BPNJPA_01110 or BPNJPA_11620

Subsystem: 4-oxopentanoate degradation